Mycobacterium_fortuitum_subsp_fortuitum_DSM_46621 (opencobra/cobratoolbox): Pyrimidine synthesis
Organism: Mycolicibacterium fortuitum
10 reactions and 14 genes.

1. carbamoyl-phosphate synthase (glutamine-hydrolysing), EC 6.3.5.5
   H2O + 2 ATP + Bicarbonate + L-glutamine => 2 H+ + phosphate + L-glutamate(1-) + 2 ADP + Carbamoyl phosphate  (cytosol)
   Genes: 1214102.3.peg.1002 or 1214102.3.peg.1003

2. aspartate carbamoyltransferase, EC 2.1.3.2
   Carbamoyl phosphate + L-aspartate(1-) => H+ + phosphate + N-Carbamoyl-L-aspartate  (cytosol)
   Genes: 1214102.3.peg.999

3. dihydroorotase, EC 3.5.2.3
   H2O + (S)-dihydroorotate <=> H+ + N-Carbamoyl-L-aspartate  (cytosol)
   Genes: 1214102.3.peg.1000

4. CTP synthase (glutamine), EC 6.3.4.2
   H2O + ATP + L-glutamine + UTP => 2 H+ + phosphate + L-glutamate(1-) + ADP + CTP  (cytosol)
   Genes: 1214102.3.peg.2616

5. dihydoorotic acid dehydrogenase (quinone8)
   Ubiquinone-8 + (S)-dihydroorotate => Ubiquinol-8 + Orotate  (cytosol)
   Genes: g.25575.CDS.896

6. Orotidine-5'-phosphate pyrophosphate phosphoribosyltransferase
   5-Phospho-alpha-D-ribose 1-diphosphate + Orotate => Diphosphate + Orotidine 5'-phosphate  (cytosol)
   Genes: 1214102.3.peg.4179

7. orotidine-5'-phosphate decarboxylase, EC 4.1.1.23
   H+ + Orotidine 5'-phosphate => CO2 + UMP  (cytosol)
   Genes: 1214102.3.peg.1004

8. dihydroorotic acid (menaquinone-8)
   Menaquinone 8 + (S)-dihydroorotate => Menaquinol 8 + Orotate  (cytosol)
   Genes: g.25575.CDS.896

9. Fumarate dependent DHORD, EC 1.3.98.1
   Fumarate + (S)-dihydroorotate => Succinate + Orotate  (cytosol)
   Genes: 1214102.3.peg.396

10. yUMP synthetase
   alpha-D-Ribose 5-phosphate + uracil <=> H2O + Pseudouridine 5-phosphate  (cytosol)
   Genes: (g.25575.CDS.5959 and g.25575.CDS.4670) or (unknown gene and g.25575.CDS.1197 and unknown gene and g.25575.CDS.2048 and g.25575.CDS.638 and unknown gene)